Transport in an organism or community that the file does not name
Subsystem of SRR9206002.asm1 (Gibbons-Lab/2021_microbiome_course_data), a genome-scale metabolic model of an organism or community that the file does not name. It holds 146 reactions and 72 genes.
The model file names no subsystems; reactions are grouped by the subsystem or pathway that their identifiers have in BiGG, VMH, KEGG or MetaCyc, so a group may be only a fragment of its pathway.

reaction | equation | compartment | EC | gene rule | PMID
2 Phosphoglycolate transport inout via proton symport | 2-Phosphoglycolate [extracellular space] + H+ [extracellular space] <-> 2-Phosphoglycolate [cytosol] + H+ [cytosol] | several | - | - | -
3GMP transport via diffusion (extracellular to cytoplasm) | Guanosine 3 phosphate [extracellular space] <-> Guanosine 3 phosphate [cytosol] | several | - | - | -
MNXR68734 | 4-Hydroxy-benzyl alcohol [extracellular space] <-> 4-Hydroxy-benzyl alcohol [cytosol] | several | - | - | -
Trans-4-Hydroxy-L-proline transport (transport mechanism unknown - evidence from biolog data) | Trans 4 Hydroxy L proline [extracellular space] <-> Trans 4 Hydroxy L proline [cytosol] | several | - | - | -
5-Dehydro-D-gluconate transport (transport mechanism unknown - evidence from biolog data) | 5-Dehydro-D-gluconate [extracellular space] <-> 5-Dehydro-D-gluconate [cytosol] | several | - | - | -
5 Methylthio D ribose transport inout via proton symport | 5-Methylthio-D-ribose [extracellular space] + H+ [extracellular space] -> 5-Methylthio-D-ribose [cytosol] + H+ [cytosol] | several | - | - | -
N-Acetyl-D-glucosamine transport via PEP:Pyr PTS | N-Acetyl-D-glucosamine [extracellular space] + Phosphoenolpyruvate [cytosol] -> N-Acetyl-D-glucosamine 6-phosphate [cytosol] + Pyruvate [cytosol] | several | - | k141_28_31 | -
Galactose transport via PTS | D-Galactose [extracellular space] + Phosphoenolpyruvate [cytosol] <-> D-Galactose 6-phosphate [cytosol] + Pyruvate [cytosol] | several | - | k141_28_31 | -
L-alanine transport via ABC system | L-Alanine [extracellular space] + ATP [cytosol] + H2O [cytosol] -> ADP [cytosol] + L-Alanine [cytosol] + H+ [cytosol] + Phosphate [cytosol] | several | - | k141_16_103 or k141_25_106 or k141_41_26 or k141_43_281 or k141_43_282 | -
ARBT6Pt | Arbutin 6-phosphate [extracellular space] <-> Arbutin 6-phosphate [cytosol] | several | - | - | -
Arbutin transport via PEPPyr PTS | Arbutin [extracellular space] + Phosphoenolpyruvate [cytosol] -> Arbutin 6-phosphate [cytosol] + Pyruvate [cytosol] | several | - | k141_28_31 | -
L-arabinose transport via proton symport | L-Arabinose [extracellular space] + H+ [extracellular space] -> L-Arabinose [cytosol] + H+ [cytosol] | several | - | k141_25_176 | -
L-ascorbate transport via PEP:Pyr PTS | L-Ascorbate [extracellular space] + Phosphoenolpyruvate [cytosol] -> L-ascorbate-6-phosphate [cytosol] + Pyruvate [cytosol] | several | - | k141_28_31 | -
L-aspartate transport via ABC system | L-Aspartate [extracellular space] + ATP [cytosol] + H2O [cytosol] -> ADP [cytosol] + L-Aspartate [cytosol] + H+ [cytosol] + Phosphate [cytosol] | several | 3.6.3.21 | k141_25_106 or k141_41_26 or k141_43_281 or k141_43_282 or (k141_43_281 and k141_43_282) | -
Biotin ABC transporter | ATP [cytosol] + Biotin [extracellular space] + H2O [cytosol] -> ADP [cytosol] + Biotin [cytosol] + H+ [cytosol] + Phosphate [cytosol] | several | - | k141_17_58 and k141_25_106 | -
Calcium efflux  via ABC system | ATP [cytosol] + Calcium [cytosol] + H2O [cytosol] -> ADP [cytosol] + Calcium [extracellular space] + H+ [cytosol] + Phosphate [cytosol] | several | 3.6.3.8 | k141_36_40 | -
Cytochrome c peroxidase | 2 Ferrocytochrome c C42H53FeN8O6S2 [cytosol] + Hydrogen peroxide [periplasm] -> 2 Ferricytochrome c C42H52FeN8O6S2 [cytosol] + 2 H2O [periplasm] | several | - | k141_22_54 | -
Cadmium transport out via ABC system | ATP [cytosol] + Cadmium [cytosol] + H2O [cytosol] -> ADP [cytosol] + Cadmium [extracellular space] + H+ [cytosol] + Phosphate [cytosol] | several | 3.6.3.3, 3.6.3.46 | k141_15_61 or k141_22_58 | -
Cellobiose transport via ATP transporter | ATP [cytosol] + Cellobiose [extracellular space] + H2O [cytosol] -> ADP [cytosol] + Cellobiose [cytosol] + H+ [cytosol] + Phosphate [cytosol] | several | - | k141_43_39 | -
Choline transport via ABC system | ATP [cytosol] + Choline [extracellular space] + H2O [cytosol] -> ADP [cytosol] + Choline [cytosol] + H+ [cytosol] + Phosphate [cytosol] | several | - | k141_16_103 or k141_29_81 | -
Choline sulfate transport in via ABC system | ATP [cytosol] + Choline sulfate [extracellular space] + H2O [cytosol] -> ADP [cytosol] + Choline sulfate [cytosol] + H+ [cytosol] + Phosphate [cytosol] | several | - | k141_29_81 | -
COAt | Coenzyme A [extracellular space] <-> Coenzyme A [cytosol] | several | - | - | -
L-carnitine transport via ABC system | ATP [cytosol] + L-Carnitine [extracellular space] + H2O [cytosol] -> ADP [cytosol] + L-Carnitine [cytosol] + H+ [cytosol] + Phosphate [cytosol] | several | - | k141_29_81 | -
Cytosine transport in via proton symport | Cytosine [extracellular space] + H+ [extracellular space] -> Cytosine [cytosol] + H+ [cytosol] | several | - | - | -
L-cysteine transport via ABC system | ATP [cytosol] + L-Cysteine [extracellular space] + H2O [cytosol] -> ADP [cytosol] + L-Cysteine [cytosol] + H+ [cytosol] + Phosphate [cytosol] | several | 3.6.3.21 | k141_25_106 or k141_41_26 or k141_43_281 or k141_43_282 or (k141_43_281 and k141_8_115) | -
Major Facilitator(MFS) TCDB:2.A.1.14.6 | Chloride [extracellular space] <-> Chloride [cytosol] | several | - | k141_15_260 or k141_25_227 | -
D-alanine transport via proton symport | D-Alanine [extracellular space] + H+ [extracellular space] -> D-Alanine [cytosol] + H+ [cytosol] | several | - | k141_8_5 | -
Dodecanoate transport via proton symport | Dodecanoate (n-C12:0) [periplasm] + H+ [periplasm] -> Dodecanoate (n-C12:0) [cytosol] + H+ [cytosol] | several | - | - | -
Dipeptide transport via ABC system  ala asp | Ala L asp L [extracellular space] + ATP [cytosol] + H2O [cytosol] -> ADP [cytosol] + Ala L asp L [cytosol] + H+ [cytosol] + Phosphate [cytosol] | several | - | k141_43_127 or (k141_25_262 and k141_8_159 and k141_8_160 and k141_8_161) | -
Dipeptide transport via ABC system  gly glu | ATP [cytosol] + Gly glu L [extracellular space] + H2O [cytosol] -> ADP [cytosol] + Gly glu L [cytosol] + H+ [cytosol] + Phosphate [cytosol] | several | - | k141_43_127 or (k141_25_262 and k141_8_159 and k141_8_160 and k141_8_161) | -
Dipeptide transport via ABC system  met ala | ATP [cytosol] + H2O [cytosol] + Met L ala L C8H16N2O3S [extracellular space] -> ADP [cytosol] + H+ [cytosol] + Met L ala L C8H16N2O3S [cytosol] + Phosphate [cytosol] | several | - | k141_43_127 or (k141_25_262 and k141_8_159 and k141_8_160 and k141_8_161) | -
Dipeptide transport via ABC system  gly asp | ATP [cytosol] + Gly asp L [extracellular space] + H2O [cytosol] -> ADP [cytosol] + Gly asp L [cytosol] + H+ [cytosol] + Phosphate [cytosol] | several | - | k141_43_127 or (k141_25_262 and k141_8_159 and k141_8_160 and k141_8_161) | -
Dipeptide transport via ABC system  gly pro L | ATP [cytosol] + Gly pro L C7H12N2O3 [extracellular space] + H2O [cytosol] -> ADP [cytosol] + Gly pro L C7H12N2O3 [cytosol] + H+ [cytosol] + Phosphate [cytosol] | several | - | k141_43_127 or (k141_25_262 and k141_8_159 and k141_8_160 and k141_8_161) | -
Dipeptide transport via ABC system  cgly | ATP [cytosol] + Cys Gly [extracellular space] + H2O [cytosol] -> ADP [cytosol] + Cys Gly [cytosol] + H+ [cytosol] + Phosphate [cytosol] | several | - | k141_43_127 or (k141_25_262 and k141_8_159 and k141_8_160 and k141_8_161) | -
Dipeptide transport via ABC system  ala glu | Ala L glu L [extracellular space] + ATP [cytosol] + H2O [cytosol] -> ADP [cytosol] + Ala L glu L [cytosol] + H+ [cytosol] + Phosphate [cytosol] | several | - | k141_43_127 or (k141_25_262 and k141_8_159 and k141_8_160 and k141_8_161) | -
Dipeptide transport via ABC system  gly asn | ATP [cytosol] + Gly asn L [extracellular space] + H2O [cytosol] -> ADP [cytosol] + Gly asn L [cytosol] + H+ [cytosol] + Phosphate [cytosol] | several | - | k141_43_127 or (k141_25_262 and k141_8_159 and k141_8_160 and k141_8_161) | -
5-Deoxy-D-ribose transport by diffusion | 5'-deoxyribose [cytosol] -> 5'-deoxyribose [extracellular space] | several | - | - | -
D-serine transport via proton symport | H+ [extracellular space] + D-Serine [extracellular space] -> H+ [cytosol] + D-Serine [cytosol] | several | - | k141_8_5 | -
1-deoxy-d-xyluose transport | 1-deoxy-D-xylulose [extracellular space] <-> 1-deoxy-D-xylulose [periplasm] | several | - | - | -
Iron (II) transport via ABC system | ATP [cytosol] + Fe2+ [extracellular space] + H2O [cytosol] -> ADP [cytosol] + Fe2+ [cytosol] + H+ [cytosol] + Phosphate [cytosol] | several | - | k141_15_144 or k141_15_145 or k141_15_146 or k141_15_147 or k141_22_51 or (k141_15_145 and k141_15_147) or (k141_22_51 and k141_22_52) | -
Iron (III) transport via ABC system | ATP [cytosol] + Iron (Fe3+) [extracellular space] + H2O [cytosol] -> ADP [cytosol] + Iron (Fe3+) [cytosol] + H+ [cytosol] + Phosphate [cytosol] | several | 3.6.3.30 | k141_17_37 or k141_17_58 or k141_29_40 or k141_7_18 or k141_8_26 | -
Iron  III  dicitrate transport via ABC system | ATP [cytosol] + 2 Citrate [extracellular space] + Iron (Fe3+) [extracellular space] + H2O [cytosol] -> ADP [cytosol] + 2 Citrate [cytosol] + Iron (Fe3+) [cytosol] + H+ [cytosol] + Phosphate [cytosol] | several | - | k141_17_37 | -
D-fructose transport via PEP:Pyr PTS | D-Fructose [extracellular space] + Phosphoenolpyruvate [cytosol] -> D-Fructose 1-phosphate [cytosol] + Pyruvate [cytosol] | several | - | k141_15_259 or k141_28_31 | -
L-Fucose transport (transport mechanism unknown - evidence from biolog data) | L-Fucose [extracellular space] <-> L-Fucose [cytosol] | several | - | - | -
Galactomannan transport via ABC system | ATP [cytosol] + Galactomannan(n=4 repeat units mannose, alpha-1,4 man) [extracellular space] + H2O [cytosol] -> ADP [cytosol] + Galactomannan(n=4 repeat units mannose, alpha-1,4 man) [cytosol] + H+ [cytosol] + Phosphate [cytosol] | several | - | k141_15_71 and k141_25_262 and k141_8_161 | -
Galactomannan transport via ABC system | ATP [cytosol] + Galactomannan(n=6 repeat units mannose, alpha-1,4 man) [extracellular space] + H2O [cytosol] -> ADP [cytosol] + Galactomannan(n=6 repeat units mannose, alpha-1,4 man) [cytosol] + H+ [cytosol] + Phosphate [cytosol] | several | - | k141_15_71 and k141_25_262 and k141_8_161 | -
Galactitol transport via PEP:Pyr PTS | Galactitol [extracellular space] + Phosphoenolpyruvate [cytosol] -> Galactitol 1-phosphate [cytosol] + Pyruvate [cytosol] | several | - | k141_28_31 | -
D galactose transport in via proton symport | D-Galactose [extracellular space] + H+ [extracellular space] -> D-Galactose [cytosol] + H+ [cytosol] | several | - | k141_25_176 | -
D-glucosamine transport via PEP:Pyr PTS | D-Glucosamine [extracellular space] + Phosphoenolpyruvate [cytosol] -> D-Glucosamine 6-phosphate [cytosol] + Pyruvate [cytosol] | several | - | k141_28_31 | -
D-glucose transport via PEP:Pyr PTS | D-Glucose [extracellular space] + Phosphoenolpyruvate [cytosol] -> D-Glucose 6-phosphate [cytosol] + Pyruvate [cytosol] | several | - | k141_28_31 | -
L-glutamine transport via ABC system | ATP [cytosol] + L-Glutamine [extracellular space] + H2O [cytosol] -> ADP [cytosol] + L-Glutamine [cytosol] + H+ [cytosol] + Phosphate [cytosol] | several | 3.6.3.21 | k141_25_106 or k141_25_192 or k141_41_26 or k141_43_281 or k141_43_282 or (k141_17_27 and k141_43_281) or (k141_43_281 and k141_43_282) | -
L-glutamate transport via ABC system | ATP [cytosol] + L-Glutamate [extracellular space] + H2O [cytosol] -> ADP [cytosol] + L-Glutamate [cytosol] + H+ [cytosol] + Phosphate [cytosol] | several | 3.6.3.21 | k141_25_106 or k141_41_26 or k141_43_281 or k141_43_282 or (k141_43_281 and k141_43_282) | -
Glycine betaine transport via ABC system | ATP [cytosol] + Glycine betaine [extracellular space] + H2O [cytosol] -> ADP [cytosol] + Glycine betaine [cytosol] + H+ [cytosol] + Phosphate [cytosol] | several | - | k141_16_103 or k141_29_81 or k141_8_177 | -
Glycine transport via ABC system | ATP [cytosol] + Glycine [periplasm] + H2O [cytosol] -> ADP [cytosol] + Glycine [cytosol] + H+ [cytosol] + Phosphate [cytosol] | several | - | k141_16_103 or k141_43_282 | -
Glutathione transport | ATP [cytosol] + Reduced glutathione [extracellular space] + H2O [cytosol] -> ADP [cytosol] + Reduced glutathione [cytosol] + H+ [cytosol] + Phosphate [cytosol] | several | - | k141_8_159 or (k141_15_75 and k141_25_262) or (k141_43_281 and k141_43_282) or (k141_43_281 and k141_8_115) | -
H2s transport (diffusion) | Hydrogen sulfide [cytosol] <-> Hydrogen sulfide [extracellular space] | several | - | none (spontaneous) | -
Hexadecanoate transport via proton symport | H+ [periplasm] + Hexadecanoate (n-C16:0) [periplasm] -> H+ [cytosol] + Hexadecanoate (n-C16:0) [cytosol] | several | - | - | -
Heme transport via ABC system | ATP [cytosol] + H2O [cytosol] + Protoheme [extracellular space] -> ADP [cytosol] + H+ [cytosol] + Protoheme [cytosol] + Phosphate [cytosol] | several | 3.6.3.41 | k141_15_147 | -
L-histidine transport via ABC system | ATP [cytosol] + H2O [cytosol] + L-Histidine [extracellular space] -> ADP [cytosol] + H+ [cytosol] + L-Histidine [cytosol] + Phosphate [cytosol] | several | 3.6.3.21 | k141_25_106 or k141_41_26 or k141_43_281 or k141_43_282 | -
Hydroxymethl pyrimidine phosphate ABC transport | 4-Amino-5-hydroxymethyl-2-methylpyrimidine [extracellular space] + ATP [cytosol] + H2O [cytosol] -> 4-Amino-5-hydroxymethyl-2-methylpyrimidine [cytosol] + ADP [cytosol] + H+ [cytosol] + Phosphate [cytosol] | several | - | k141_17_58 | -
Na+/succinate symporter | Sodium [extracellular space] + Succinate [extracellular space] -> Sodium [cytosol] + Succinate [cytosol] | several | - | k141_36_43 | -
Ydroxyphenylacetate transport in via proton symporter | 4-Hydroxyphenylacetate [extracellular space] + H+ [extracellular space] -> 4-Hydroxyphenylacetate [cytosol] + H+ [cytosol] | several | - | - | -
L-isoleucine transport via ABC system | ATP [cytosol] + H2O [cytosol] + L-Isoleucine [extracellular space] -> ADP [cytosol] + H+ [cytosol] + L-Isoleucine [cytosol] + Phosphate [cytosol] | several | - | k141_16_103 or k141_25_106 or k141_41_26 or k141_43_281 or k141_43_282 | -
Myo-Inositol transport (transport mechanism unknown - evidence from biolog data) | Myo-Inositol [extracellular space] <-> Myo-Inositol [cytosol] | several | - | - | -
Inositol transport in via ABC transport | ATP [cytosol] + H2O [cytosol] + Myo-Inositol [extracellular space] -> ADP [cytosol] + H+ [cytosol] + Myo-Inositol [cytosol] + Phosphate [cytosol] | several | - | k141_7_18 | -
Lactose transport via ABC system (import) | ATP [cytosol] + H2O [cytosol] + Lactose [extracellular space] -> ADP [cytosol] + H+ [cytosol] + Lactose [cytosol] + Phosphate [cytosol] | several | - | - | -
Cysteate transport via ABC system | L-Cysteate [extracellular space] + ATP [cytosol] + H2O [cytosol] -> L-Cysteate [cytosol] + ADP [cytosol] + H+ [cytosol] + Phosphate [cytosol] | several | - | k141_25_187 | -
L-leucine transport via ABC system | ATP [cytosol] + H2O [cytosol] + L-Leucine [extracellular space] -> ADP [cytosol] + H+ [cytosol] + L-Leucine [cytosol] + Phosphate [cytosol] | several | - | k141_16_103 or k141_25_106 or k141_41_26 or k141_43_281 or k141_43_282 | -
L-leucine transport in via sodium symport | L-Leucine [periplasm] + Sodium [periplasm] <-> L-Leucine [cytosol] + Sodium [cytosol] | several | - | - | -
Maltose transport via PEP:Pyr PTS | Maltose [extracellular space] + Phosphoenolpyruvate [cytosol] -> Maltose 6'-phosphate [cytosol] + Pyruvate [cytosol] | several | - | k141_28_31 | -
D-Malate transport (transport mechanism unknown - evidence from biolog data) | D-Malate [extracellular space] <-> D-Malate [cytosol] | several | - | - | -
Namalate symporter | L-Malate [extracellular space] + Sodium [extracellular space] -> L-Malate [cytosol] + Sodium [cytosol] | several | - | k141_36_43 | -
D-mannose transport via PEP:Pyr PTS | D-Mannose [extracellular space] + Phosphoenolpyruvate [cytosol] -> D-Mannose 6-phosphate [cytosol] + Pyruvate [cytosol] | several | - | k141_28_31 | -
Melibiose transport (transport mechanism unknown - evidence from biolog data) | Melibiose [extracellular space] <-> Melibiose [cytosol] | several | - | - | -
L methionine R oxide transport via ABC system | ATP [cytosol] + H2O [cytosol] + L methionine R oxide [extracellular space] -> ADP [cytosol] + H+ [cytosol] + L methionine R oxide [cytosol] + Phosphate [cytosol] | several | - | k141_8_177 or (k141_43_281 and k141_8_177) | -
L methionine S oxide transport via ABC system | ATP [cytosol] + H2O [cytosol] + L Methionine S oxide [extracellular space] -> ADP [cytosol] + H+ [cytosol] + L Methionine S oxide [cytosol] + Phosphate [cytosol] | several | - | k141_8_177 or (k141_43_281 and k141_8_177) | -
L-methionine transport via ABC system | ATP [cytosol] + H2O [cytosol] + L-Methionine [extracellular space] -> ADP [cytosol] + H+ [cytosol] + L-Methionine [cytosol] + Phosphate [cytosol] | several | - | k141_25_106 or k141_41_26 or k141_43_281 or k141_43_282 or k141_8_115 or k141_8_177 or (k141_43_281 and k141_8_177) | -
Na+/fumarate symporter | Fumarate [extracellular space] + Sodium [extracellular space] -> Fumarate [cytosol] + Sodium [cytosol] | several | - | k141_36_43 | -
Magnesium transport in/out via permease (no H+) | Magnesium [cytosol] <-> Magnesium [extracellular space] | several | - | k141_16_138 or k141_17_64 | -
D-Mannitol 1-phosphate transport (transport mechanism unknown - evidence from biolog data) | D-Mannitol 1-phosphate [extracellular space] <-> D-Mannitol 1-phosphate [cytosol] | several | - | - | -
Mannitol transport via PEP:Pyr PTS | D-Mannitol [extracellular space] + Phosphoenolpyruvate [cytosol] -> D-Mannitol 1-phosphate [cytosol] + Pyruvate [cytosol] | several | - | k141_28_31 | -
Manganese transport via ABC system | ATP [cytosol] + H2O [cytosol] + Manganese [extracellular space] -> ADP [cytosol] + H+ [cytosol] + Manganese [cytosol] + Phosphate [cytosol] | several | 3.6.3.35 | k141_32_28 or k141_8_26 or (k141_8_26 and k141_8_27) | -
Methanesulfonate transport via ABC system | ATP [cytosol] + H2O [cytosol] + Methanesulfonate [extracellular space] -> ADP [cytosol] + H+ [cytosol] + Methanesulfonate [cytosol] + Phosphate [cytosol] | several | - | k141_25_187 | -
Potassium/sodium symport system (periplasm) | Potassium [periplasm] + Sodium [periplasm] -> Potassium [cytosol] + Sodium [cytosol] | several | - | k141_16_237 | -
Potassium transport via uniport (facilitated diffusion) | Potassium [extracellular space] <-> Potassium [cytosol] | several | - | k141_36_57 | -
NAKtr | Potassium [cytosol] + Sodium [extracellular space] -> Potassium [extracellular space] + Sodium [cytosol] | several | - | k141_16_139 | -
Potassium ABC transporter | ATP [cytosol] + H2O [cytosol] + Potassium [extracellular space] -> ADP [cytosol] + H+ [cytosol] + Potassium [cytosol] + Phosphate [cytosol] | several | 3.6.3.10, 3.6.3.12 | k141_17_8 or k141_17_9 or (k141_16_260 and k141_16_261 and k141_17_10) or (k141_17_10 and k141_17_8 and k141_17_9) | -
Sodium proton antiporter (H:NA is 2) | 2 H+ [extracellular space] + Sodium [cytosol] -> 2 H+ [cytosol] + Sodium [extracellular space] | several | - | k141_1_38 or k141_43_119 | -
Octadecanoate transport via proton symport | H+ [periplasm] + Octadecanoate (n-C18:0) [periplasm] -> H+ [cytosol] + Octadecanoate (n-C18:0) [cytosol] | several | - | - | -
Octadecenoate transport via proton symport | H+ [periplasm] + Octadecenoate (n-C18:1) [periplasm] -> H+ [cytosol] + Octadecenoate (n-C18:1) [cytosol] | several | - | - | -
L phenylalanine reversible transport via proton symport | H+ [extracellular space] + L-Phenylalanine [extracellular space] -> H+ [cytosol] + L-Phenylalanine [cytosol] | several | - | k141_16_145 | -
PIMEtr | Pimelate [extracellular space] -> Pimelate [cytosol] | several | - | - | -
Phosphate transport via ABC system | ATP [cytosol] + H2O [cytosol] + Phosphate [extracellular space] -> ADP [cytosol] + H+ [cytosol] + 2 Phosphate [cytosol] | several | 3.6.3.27 | k141_29_69 or k141_29_71 or k141_29_72 or k141_29_73 or (k141_29_72 and k141_29_73) or (k141_29_69 and k141_29_71 and k141_29_72) or (k141_29_69 and k141_29_72 and k141_29_73) or (k141_29_71 and k141_29_72 and k141_29_73) | -
Inorganic diphosphatase (sodium translocation) | H2O [cytosol] + Sodium [cytosol] + Diphosphate [cytosol] -> H+ [cytosol] + Sodium [extracellular space] + 2 Phosphate [cytosol] | several | - | k141_43_201 | -
Propanoyl phosphate transport (transport mechanism unknown - evidence from biolog data) | Propanoyl phosphate [extracellular space] <-> Propanoyl phosphate [cytosol] | several | - | - | -
Diphosphate transport in via ABC system | ATP [cytosol] + H2O [cytosol] + Diphosphate [extracellular space] -> ADP [cytosol] + H+ [cytosol] + Phosphate [cytosol] + Diphosphate [cytosol] | several | - | k141_29_69 and k141_29_72 and k141_29_73 | -
Tripeptide Opp3 transport | ATP [cytosol] + H2O [cytosol] + Proline-histidine-glutamine tripeptide [extracellular space] -> ADP [cytosol] + H+ [cytosol] + Phosphate [cytosol] + Proline-histidine-glutamine tripeptide [cytosol] | several | - | k141_15_71 and k141_25_262 and k141_8_159 and k141_8_160 | -
L-proline transport via ABC system | ATP [cytosol] + H2O [cytosol] + L-Proline [extracellular space] -> ADP [cytosol] + H+ [cytosol] + Phosphate [cytosol] + L-Proline [cytosol] | several | - | k141_25_106 or k141_41_26 or k141_43_281 or k141_43_282 | -
Putrescine transport via ABC system | ATP [cytosol] + H2O [cytosol] + Putrescine [extracellular space] -> ADP [cytosol] + H+ [cytosol] + Phosphate [cytosol] + Putrescine [cytosol] | several | 3.6.3.31 | k141_25_233 or k141_25_236 or k141_25_259 or k141_29_80 or k141_7_18 | -
Agmatine/putrescine antiporter (periplasm) | Agmatine [periplasm] + Putrescine [cytosol] <-> Agmatine [cytosol] + Putrescine [periplasm] | several | - | - | -
Raffinose transport in via proton symport | H+ [extracellular space] + Raffinose [extracellular space] -> H+ [cytosol] + Raffinose [cytosol] | several | - | - | -
Riboflavin transport in via proton symport | H+ [extracellular space] + Riboflavin C17H20N4O6 [extracellular space] -> H+ [cytosol] + Riboflavin C17H20N4O6 [cytosol] | several | - | k141_17_58 and k141_25_106 | -
D-ribose transport via ABC system | ATP [cytosol] + H2O [cytosol] + D-Ribose [extracellular space] -> ADP [cytosol] + H+ [cytosol] + Phosphate [cytosol] + D-Ribose [cytosol] | several | 3.6.3.17 | k141_25_106 | -
L-Rhamnose transport (transport mechanism unknown - evidence from biolog data) | L-Rhamnose [extracellular space] <-> L-Rhamnose [cytosol] | several | - | - | -
L-rhamnose transport (ATP-dependent) | ATP [cytosol] + H2O [cytosol] + L-Rhamnose [extracellular space] -> ADP [cytosol] + H+ [cytosol] + Phosphate [cytosol] + L-Rhamnose [cytosol] | several | - | k141_15_71 and k141_15_72 and k141_15_75 and k141_8_159 | -
Tripeptide transport | ATP [cytosol] + H2O [cytosol] + Serine-glutamine-glycine tripeptide [extracellular space] -> ADP [cytosol] + H+ [cytosol] + Phosphate [cytosol] + Serine-glutamine-glycine tripeptide [cytosol] | several | - | k141_43_127 or (k141_15_71 and k141_25_262 and k141_8_159 and k141_8_160) | -
L-serine transport via ABC system (periplasm) | ATP [cytosol] + H2O [cytosol] + L-Serine [periplasm] -> ADP [cytosol] + H+ [cytosol] + Phosphate [cytosol] + L-Serine [cytosol] | several | - | k141_16_103 | -
SKMt2 | H+ [extracellular space] + Shikimate [extracellular space] -> H+ [cytosol] + Shikimate [cytosol] | several | - | - | -
Siderophore Mediated Iron Acquisition: Staphyloferrin A transport via ABC | ATP [cytosol] + H2O [cytosol] + Iron bound extracellular staphyloferrin B [extracellular space] -> ADP [cytosol] + Fe2+ [cytosol] + H+ [cytosol] + Phosphate [cytosol] + Staphyloferrin B [cytosol] | several | - | k141_15_145 | -
STFRNBt | Staphyloferrin B [cytosol] -> Staphyloferrin B [extracellular space] | several | - | - | -
Siderophore Mediated Iron Acquisition: Staphyloferrin B transport via ABC | ATP [cytosol] + H2O [cytosol] + Iron bound extracellular staphyloferrin A [extracellular space] -> ADP [cytosol] + Fe2+ [cytosol] + H+ [cytosol] + Phosphate [cytosol] + Staphyloferrin A [cytosol] | several | - | k141_15_145 and k141_15_147 | -
Siderophore Mediated Iron Acquisition: Staphyloferrin A export | ATP [cytosol] + H2O [cytosol] + Staphyloferrin A [cytosol] -> ADP [cytosol] + H+ [cytosol] + Phosphate [cytosol] + Staphyloferrin A [extracellular space] | several | - | k141_15_145 | -
Sulfate transport in via proton symport | H+ [extracellular space] + Sulfate [extracellular space] -> H+ [cytosol] + Sulfate [cytosol] | several | - | k141_15_101 or k141_7_150 | -
Spermidine transport via ABC system | ATP [cytosol] + H2O [cytosol] + Spermidine [extracellular space] -> ADP [cytosol] + H+ [cytosol] + Phosphate [cytosol] + Spermidine [cytosol] | several | 3.6.3.31 | k141_25_236 or k141_7_18 | -
Sucrose ABC transporter (periplasm) | ATP [cytosol] + H2O [cytosol] + Sucrose [periplasm] -> ADP [cytosol] + H+ [cytosol] + Phosphate [cytosol] + Sucrose [cytosol] | several | - | k141_25_236 | -
Sucrose transport via PEP:Pyr PTS | Phosphoenolpyruvate [cytosol] + Sucrose [extracellular space] -> Pyruvate [cytosol] + Sucrose 6-phosphate [cytosol] | several | - | k141_28_31 | -
Sulfate transport via ABC system | ATP [cytosol] + H2O [cytosol] + Sulfate [extracellular space] -> ADP [cytosol] + H+ [cytosol] + Phosphate [cytosol] + Sulfate [cytosol] | several | 3.6.3.25 | k141_7_18 or k141_8_177 | -
Sulfur diffusion | Sulfur [extracellular space] <-> Sulfur [cytosol] | several | - | none (spontaneous) | -
L-tartrate transport (transport mechanism unknown - evidence from biolog data) | L-tartrate [extracellular space] <-> L-tartrate [cytosol] | several | - | - | -
Taurine transport via ABC system | ATP [cytosol] + H2O [cytosol] + Taurine [extracellular space] -> ADP [cytosol] + H+ [cytosol] + Phosphate [cytosol] + Taurine [cytosol] | several | 3.6.3.36 | k141_25_187 or k141_29_80 or (k141_25_186 and k141_25_187) | -
Thiamine transport via ABC system | ATP [cytosol] + H2O [cytosol] + Thiamin [extracellular space] -> ADP [cytosol] + H+ [cytosol] + Phosphate [cytosol] + Thiamin [cytosol] | several | - | k141_17_58 | -
Alpha,alpha'-Trehalose 6-phosphate transport (transport mechanism unknown - evidence from biolog data) | Alpha,alpha'-Trehalose 6-phosphate [extracellular space] <-> Alpha,alpha'-Trehalose 6-phosphate [cytosol] | several | - | - | -
Trehalose transport via PEP:Pyr PTS | Phosphoenolpyruvate [cytosol] + Trehalose [extracellular space] -> Pyruvate [cytosol] + Alpha,alpha'-Trehalose 6-phosphate [cytosol] | several | 2.7.1.69 | k141_28_31 | -
L tryptophan reversible transport via proton symport | H+ [extracellular space] + L-Tryptophan [extracellular space] -> H+ [cytosol] + L-Tryptophan [cytosol] | several | - | k141_16_145 | -
Thiosulfate transport via ABC system | ATP [cytosol] + H2O [cytosol] + Thiosulfate [extracellular space] -> ADP [cytosol] + H+ [cytosol] + Phosphate [cytosol] + Thiosulfate [cytosol] | several | 3.6.3.25 | k141_7_18 | -
Tetradecanoate transport via proton symport | H+ [periplasm] + Tetradecanoate (n-C14:0) [periplasm] -> H+ [cytosol] + Tetradecanoate (n-C14:0) [cytosol] | several | - | - | -
L tyrosine reversible transport via proton symport | H+ [extracellular space] + L-Tyrosine [extracellular space] -> H+ [cytosol] + L-Tyrosine [cytosol] | several | - | k141_16_145 | -
L-valine transport via ABC system | ATP [cytosol] + H2O [cytosol] + L-Valine [extracellular space] -> ADP [cytosol] + H+ [cytosol] + Phosphate [cytosol] + L-Valine [cytosol] | several | - | k141_16_103 or k141_25_106 or k141_41_26 or k141_43_281 or k141_43_282 | -
D-xylose transport via ABC system | ATP [cytosol] + H2O [cytosol] + D-Xylose [extracellular space] -> ADP [cytosol] + H+ [cytosol] + Phosphate [cytosol] + D-Xylose [cytosol] | several | - | k141_15_71 and k141_15_72 and k141_15_75 and k141_8_159 | -
D-xylose transport in via proton symport | H+ [extracellular space] + D-Xylose [extracellular space] -> H+ [cytosol] + D-Xylose [cytosol] | several | - | k141_25_176 | -
Zinc transport via ABC system | ATP [cytosol] + H2O [cytosol] + Zinc [extracellular space] -> ADP [cytosol] + H+ [cytosol] + Phosphate [cytosol] + Zinc [cytosol] | several | 3.6.3.5 | k141_22_58 or k141_32_34 or k141_8_26 or k141_8_27 or (k141_32_34 and k141_8_27) or (k141_8_26 and k141_8_27) | -
Facilitated diffusion | Folate [extracellular space] -> Folate [cytosol] | several | - | k141_17_58 and k141_25_106 | -
Acetoin transport via ABC system | R Acetoin [extracellular space] + ATP [cytosol] + H2O [cytosol] -> R Acetoin [cytosol] + ADP [cytosol] + H+ [cytosol] + Phosphate [cytosol] | several | - | k141_8_115 or (k141_32_34 and k141_8_115) | -
Acetoin efflux  via ABC system | R Acetoin [cytosol] + ATP [cytosol] + H2O [cytosol] -> R Acetoin [extracellular space] + ADP [cytosol] + H+ [cytosol] + Phosphate [cytosol] | several | - | k141_32_34 and k141_8_115 | -
Cobalt (Co+2) transport via diffusion (extracellular to cytoplasm) | Co2+ [cytosol] <-> Co2+ [extracellular space] | several | - | k141_16_138 | -
Cobalt transport via ABC system | ATP [cytosol] + Co2+ [extracellular space] + H2O [cytosol] -> ADP [cytosol] + Co2+ [cytosol] + H+ [cytosol] + Phosphate [cytosol] | several | - | k141_17_58 or k141_32_28 or (k141_17_58 and k141_7_18) | -
Copper transport via ABC system | ATP [cytosol] + Copper [extracellular space] + H2O [cytosol] -> ADP [cytosol] + Copper [cytosol] + H+ [cytosol] + Phosphate [cytosol] | several | 3.6.3.4 | k141_7_106 | -
Copper export via ATPase | ATP [cytosol] + Copper [cytosol] + H2O [cytosol] -> ADP [cytosol] + Copper [extracellular space] + H+ [cytosol] + Phosphate [cytosol] | several | 3.6.3.4 | k141_7_106 | -
LACLt2 | L-Lactate [extracellular space] <-> L-Lactate [cytosol] | several | - | - | -
Malate HNa lactate antiporter | 2 H+ [extracellular space] + L-Lactate [cytosol] + L-Malate [extracellular space] + Sodium [cytosol] -> 2 H+ [cytosol] + L-Lactate [extracellular space] + L-Malate [cytosol] + Sodium [extracellular space] | several | - | k141_1_38 | -
D-methionine transport via ABC system | ATP [cytosol] + H2O [cytosol] + D-Methionine [extracellular space] -> ADP [cytosol] + H+ [cytosol] + D-Methionine [cytosol] + Phosphate [cytosol] | several | - | k141_8_115 or k141_8_177 or (k141_43_281 and k141_8_177) | -
Methionine antiporter | H+ [extracellular space] + D-Methionine [cytosol] -> H+ [cytosol] + D-Methionine [extracellular space] | several | - | k141_1_38 | -
Molybdate transport via ABC system | ATP [cytosol] + H2O [cytosol] + Molybdate [extracellular space] -> ADP [cytosol] + H+ [cytosol] + Molybdate [cytosol] + Phosphate [cytosol] | several | 3.6.3.29 | k141_16_57 or k141_17_58 | -
T06232b | ATP [cytosol] + H2O [cytosol] + Molybdate [cytosol] -> ADP [cytosol] + H+ [cytosol] + Molybdate [extracellular space] + Phosphate [cytosol] | several | 3.6.3.29 | k141_17_58 | -
Nickel transport via ABC system | ATP [cytosol] + H2O [cytosol] + Nickel [extracellular space] -> ADP [cytosol] + H+ [cytosol] + Nickel [cytosol] + Phosphate [cytosol] | several | 3.6.3.24 | k141_8_115 or k141_8_159 | -
Nickel transport in/out via permease(noH+) | Nickel [cytosol] <-> Nickel [extracellular space] | several | - | - | -

Genes: k141_28_31, k141_8_115, k141_32_34, k141_16_103, k141_25_106, k141_41_26, k141_43_281, k141_43_282, k141_25_176, k141_17_58, k141_36_40, k141_22_54, k141_15_61, k141_22_58, k141_43_39, k141_29_81, k141_16_138, k141_32_28, k141_7_18, k141_15_260, k141_25_227, k141_7_106, k141_8_5, k141_43_127, k141_25_262, k141_8_159, k141_8_160, k141_8_161, k141_15_144, k141_15_145, k141_15_146, k141_15_147, k141_22_51, k141_22_52, k141_17_37, k141_29_40, k141_8_26, k141_15_259, k141_15_71, k141_25_192, k141_17_27, k141_8_177, k141_15_75, k141_36_43, k141_17_8, k141_17_9, k141_16_260, k141_16_261, k141_17_10, k141_36_57, k141_25_187, k141_1_38, k141_17_64, k141_8_27, k141_16_57, k141_16_237, k141_16_139, k141_43_119, k141_16_145, k141_29_69, k141_29_71, k141_29_72, k141_29_73, k141_43_201, k141_25_233, k141_25_236, k141_25_259, k141_29_80, k141_15_72, k141_15_101, k141_7_150, k141_25_186